Thiamine metabolism in Phocaeicola vulgatus
Subsystem of 821.4651 (emmamglass/PATHGENN), a genome-scale metabolic model of Phocaeicola vulgatus. It holds 8 reactions and 17 genes.
The model file names no subsystems; reactions are grouped by the subsystem or pathway that their identifiers have in BiGG, VMH, KEGG or MetaCyc, so a group may be only a fragment of its pathway.
The model names genes by KEGG entries, such as peo:AS203_08770. These are probably homologs, not this organism's own genes.

reaction | equation | compartment | EC | gene rule | PMID
rxn28046_c: Hydroxymethylpyrimidine Kinase (Phosphorylating) | Toxopyrimidine + ATP ⇌ ADP + H+ + 4-Amino-5-phosphomethyl-2-methylpyrimidine | cytosol | 2.7.1.49 | peo:AS203_08770 or pru:PRU_2766 or pfus:ADJ77_06950 or pdn:HMPREF9137_0302 or bdo:EL88_14865 or pdt:Prede_1751 or pro:HMPREF0669_01622 | -
rxn28109_c: Hydroxymethylpyrimidine Phosphokinase | 4-Amino-5-phosphomethyl-2-methylpyrimidine + ATP ⇌ ADP + 4-Amino-2-methyl-5-diphosphomethylpyrimidine | cytosol | 2.7.4.7 | peo:AS203_08770 or pru:PRU_2766 or pfus:ADJ77_06950 or pdn:HMPREF9137_0302 or bdo:EL88_14865 or pdt:Prede_1751 or pro:HMPREF0669_01622 | -
rxn29006_c: Tmp-Ppase | 4-Methyl-5--2-phosphoethyl-thiazole + 4-Amino-2-methyl-5-diphosphomethylpyrimidine + H+ ⇌ Thiamine phosphate + PPi | cytosol | 2.5.1.3 | bvu:BVU_3541 or bvu:BVU_3550 | -
rxn33098_c: Rxnqt-4191.D | H2O + Thiamine phosphate → Thiamin + Phosphate + H+ | cytosol | 3.1.3.-, 3.1.3.100, 3.1.3.2 | bvu:BVU_1866 or psuu:Psuf_007680 or llm:llmg_1854 or bvu:BVU_1493 | -
rxn32226_c: Thiamine Pyrophosphokinase | ATP + Thiamin ⇌ AMP + TPP + H+ | cytosol | 2.7.6.2 | bdo:EL88_11130 | -
rxn31790_c: Thiamin Diphosphate Phosphohydrolase | H2O + TPP ⇌ Phosphate + H+ + Thiamine phosphate | cytosol | 3.6.1.15 | bvu:BVU_1866 or psuu:Psuf_007680 | -
rxn38718_c: ATP:thiamin-phosphate phosphotransferase | ATP + Thiamine phosphate → ADP + TPP | cytosol | 2.7.4.16 | bvu:BVU_1601 | -
rxn27845_c: 1-Deoxy-D-Xylulose-5-Phosphate Synthase | Pyruvate + H+ + Glyceraldehyde3-phosphate → CO2 + 1-deoxy-D-xylulose5-phosphate | cytosol | 2.2.1.7 | bvu:BVU_3090 or bdo:EL88_19535 | -